One subsystem of JX_bin_15_pep (JianfengLiu1/Biohydrogen_GEMs_iMeta), a genome-scale metabolic model of an organism or community that the file does not name: 3 reactions.
The model file names no subsystems; reactions are grouped by the subsystem or pathway that their identifiers have in BiGG, VMH, KEGG or MetaCyc, so a group may be only a fragment of its pathway.

1. Co transport via diffusion (extracellular to periplasm)
   Carbon monoxide [extracellular space] <-> Carbon monoxide [periplasm]
   Genes: none (spontaneous)

2. FAD transport, outer membrane
   FAD [periplasm] <-> FAD [extracellular space]

3. Tetradecanoate transport via facilitated irreversible diffusion (extracellular to periplasm)
   Tetradecanoate (n-C14:0) [extracellular space] -> Tetradecanoate (n-C14:0) [periplasm]

Subsystem: Transport, Outer Membrane